Cardiolipin Biosynthesis CL(a-13:0/a-13:0/i-17:0/i-18:0) (SMP0043853, PW044757)

Organism: Homo sapiens
Category: Disease

Reactions
1. NADH + Dihydroxyacetone phosphate + Hydrogen Ion => NAD + Glycerol 3-phosphate; catalyst: Glycerol-3-phosphate dehydrogenase [NAD(+)], cytoplasmic (GPD1)
2. Anteisotridecanoyl-CoA + Glycerol 3-phosphate => Coenzyme A + LPA(a-13:0/0:0); catalyst: Glycerol-3-phosphate acyltransferase 1, mitochondrial (GPAM)
3. Anteisotridecanoyl-CoA + LPA(a-13:0/0:0) => Coenzyme A + PA(a-13:0/a-13:0); catalyst: 1-acyl-sn-glycerol-3-phosphate acyltransferase epsilon (AGPAT5)
4. Cytidine triphosphate + PA(a-13:0/a-13:0) => CDP-DG(a-13:0/a-13:0) + Pyrophosphate; catalyst: Phosphatidate cytidylyltransferase 2 (CDS2); EC 2.7.7.41
5. CDP-DG(a-13:0/a-13:0) + Glycerol 3-phosphate => Cytidine monophosphate + PGP(a-13:0/a-13:0); catalyst: CDP-diacylglycerol--glycerol-3-phosphate 3-phosphatidyltransferase, mitochondrial (PGS1); EC 2.7.8.5
6. Water + PGP(a-13:0/a-13:0) => Phosphate + PG(a-13:0/a-13:0); catalyst: Phosphatidylglycerophosphatase and protein-tyrosine phosphatase 1 (PTPMT1)
7. CDP-DG(i-17:0/i-18:0) + PG(a-13:0/a-13:0) => CL(a-13:0/a-13:0/i-17:0/i-18:0) + Cytidine monophosphate; catalyst: Cardiolipin synthase (CRLS1)

Linked pathways
Glycolysis via Dihydroxyacetone phosphate

Proteins
Phosphatidate cytidylyltransferase 2 (CDS2, O95674); Cardiolipin synthase (CRLS1, Q9UJA2); CDP-diacylglycerol--glycerol-3-phosphate 3-phosphatidyltransferase, mitochondrial (PGS1, Q32NB8); Glycerol-3-phosphate acyltransferase 1, mitochondrial (GPAM, Q9HCL2); Glycerol-3-phosphate dehydrogenase [NAD(+)], cytoplasmic (GPD1, P21695); Phosphatidylglycerophosphatase and protein-tyrosine phosphatase 1 (PTPMT1, Q8WUK0); 1-acyl-sn-glycerol-3-phosphate acyltransferase epsilon (AGPAT5, Q9NUQ2)

Metabolites
Anteisotridecanoyl-CoA; CDP-DG(a-13:0/a-13:0); CDP-DG(i-17:0/i-18:0); CL(a-13:0/a-13:0/i-17:0/i-18:0); Coenzyme A; Cytidine monophosphate; Cytidine triphosphate; Dihydroxyacetone phosphate; Glycerol 3-phosphate; Hydrogen Ion; LPA(a-13:0/0:0); NAD; NADH; PA(a-13:0/a-13:0); PG(a-13:0/a-13:0); PGP(a-13:0/a-13:0); Phosphate; Pyrophosphate; Water

Summary
Cardiolipin (CL) is an important component of the inner mitochondrial membrane where it constitutes about 20% of the total lipid composition. It is essential for the optimal function of numerous enzymes that are involved in mitochondrial energy metabolism. (Wikipedia) Cardiolipin biosynthesis occurs mainly in the mitochondria, but there also exists an alternative synthesis route for CDP-diacylglycerol that takes place in the endoplasmic reticulum. This second route may supplement this pathway. All membrane-localized enzymes are coloured dark green in the image. First, dihydroxyacetone phosphate (or glycerone phosphate) from glycolysis is used by the cytosolic enzyme glycerol-3-phosphate dehydrogenase [NAD(+)] to synthesize sn-glycerol 3-phosphate. Second, the mitochondrial outer membrane enzyme glycerol-3-phosphate acyltransferase esterifies an acyl-group to the sn-1 position of sn-glycerol 3-phosphate to form 1-acyl-sn-glycerol 3-phosphate (lysophosphatidic acid or LPA). Third, the enzyme 1-acyl-sn-glycerol-3-phosphate acyltransferase converts LPA into phosphatidic acid (PA or 1,2-diacyl-sn-glycerol 3-phosphate) by esterifying an acyl-group to the sn-2 position of the glycerol backbone. PA is then transferred to the inner mitochondrial membrane to continue cardiolipin synthesis. Fourth, magnesium-dependent phosphatidate cytidylyltransferase catalyzes the conversion of PA into CDP-diacylglycerol. Fifth, CDP-diacylglycerol--glycerol-3-phosphate 3-phosphatidyltransferase synthesizes phosphatidylglycerophosphate (PGP). Sixth, phosphatidylglycerophosphatase and protein-tyrosine phosphatase dephosphorylates PGP to form phosphatidylglycerol (PG). Last, cardiolipin synthase catalyzes the synthesis of cardiolipin by transferring a phosphatidyl group from a second CDP-diacylglycerol to PG. It requires a divalent metal cation cofactor. Newly synthesized cardiolipins undergo remodeling, a process carried out by the enzyme tafazzin. A mutated tafazzin gene disrupts this post-synthetic remodeling and causes Barth syndrome (BTHS), an X-linked human disease (PMID: 16973164). BTHS patients seem to lack acyl specificity and consequently, many potential cardiolipin species can exist (PMID: 16226238).

References
PMID 16678169, PMID 21173190, PMID 22409430, PMID 18238778, PMID 16460752, PMID 24549054, PMID 7772607, PMID 14702039, PMID 17974005